A KEGG organism pathway
Organism: Rhodococcus sp. RCBS9 (Prokaryotes > Bacteria > Actinomycetota > Rhodococcus)
The steps and any description are KEGG's general ones. This genome's genes are matched to them by orthology.
Only part of this genome's gene assignments is listed here. (part 2 of 2)

Further reactions
  3-Phospho-D-glycerate <=> 3-Phosphonooxypyruvate. 3-Phospho-D-glycerate + NAD+ <=> 3-Phosphonooxypyruvate + NADH + H+ (R01513, EC 1.1.1.95). Catalysed by D-3-phosphoglycerate dehydrogenase / 2-oxoglutarate reductase: serA (P0M12_24010).
  L-Serine <=> O-Acetyl-L-serine. L-Serine + Acetyl-CoA <=> O-Acetyl-L-serine + CoA (R00586, EC 2.3.1.30). Catalysed by serine O-acetyltransferase: cysE (P0M12_17625).
  alpha-D-Glucose 6-phosphate <=> beta-D-Fructose 6-phosphate (R02740, EC 5.3.1.9). Catalysed by glucose-6-phosphate isomerase: pgi.
  Toluate <=> cis-1,2-Dihydroxy-4-methylcyclohexa-3,5-diene-1-carboxylate. Toluate + Oxygen + NADPH + H+ <=> cis-1,2-Dihydroxy-4-methylcyclohexa-3,5-diene-1-carboxylate + NADP+ (R05291, EC 1.14.12.-). Catalysed by benzoate/toluate 1,2-dioxygenase subunit alpha: benA; benzoate/toluate 1,2-dioxygenase subunit beta: benB; benzoate/toluate 1,2-dioxygenase reductase component: benC.
  3,4-Dihydroxybenzoate <=> 3-Carboxy-cis,cis-muconate. 3,4-Dihydroxybenzoate + Oxygen <=> 3-Carboxy-cis,cis-muconate (R01631, EC 1.13.11.3). Catalysed by protocatechuate 3,4-dioxygenase, alpha subunit: pcaG (P0M12_08350); protocatechuate 3,4-dioxygenase, beta subunit: pcaH (P0M12_08345).
  Benzoate <=> (1R,6S)-1,6-Dihydroxycyclohexa-2,4-diene-1-carboxylate. Benzoate + NADPH + H+ + Oxygen <=> (1R,6S)-1,6-Dihydroxycyclohexa-2,4-diene-1-carboxylate + NADP+ (R05622, EC 1.14.12.10). Catalysed by benzoate/toluate 1,2-dioxygenase subunit alpha: benA; benzoate/toluate 1,2-dioxygenase subunit beta: benB; benzoate/toluate 1,2-dioxygenase reductase component: benC.
  3-Hydroxybenzaldehyde <=> 3-Hydroxybenzoate. 3-Hydroxybenzaldehyde + NAD+ + H2O <=> 3-Hydroxybenzoate + NADH + H+ (R07667, EC 1.2.1.28). Catalysed by benzaldehyde dehydrogenase (NAD): P0M12_09915.
  4-Hydroxybenzaldehyde <=> 4-Hydroxybenzoate. 4-Hydroxybenzaldehyde + NAD+ + H2O <=> 4-Hydroxybenzoate + NADH + H+ (R01293, EC 1.2.1.28). Catalysed by benzaldehyde dehydrogenase (NAD): P0M12_09915.
  D-Gluconic acid <=> 6-Phospho-D-gluconate. ATP + D-Gluconic acid <=> ADP + 6-Phospho-D-gluconate (R01737, EC 2.7.1.12). Catalysed by gluconokinase: P0M12_08480, P0M12_13600.
  3-Hydroxypimeloyl-CoA <=> 3-Oxopimeloyl-CoA. 3-Hydroxypimeloyl-CoA + NAD+ <=> 3-Oxopimeloyl-CoA + NADH + H+ (R05305, EC 1.1.1.35). Catalysed by 3-hydroxyacyl-CoA dehydrogenase / enoyl-CoA hydratase / 3-hydroxybutyryl-CoA epimerase: P0M12_14180.
  3-Oxopimeloyl-CoA <=> Glutaryl-CoA. 3-Oxopimeloyl-CoA + CoA <=> Glutaryl-CoA + Acetyl-CoA (R05586, EC 2.3.1.16). Catalysed by acetyl-CoA acyltransferase: P0M12_14275, P0M12_26080.
  Urate <=> 5-Hydroxyisourate. Urate + Oxygen + H2O <=> 5-Hydroxyisourate + Hydrogen peroxide (R02106, EC 1.7.3.3). Catalysed by urate oxidase: pucL (P0M12_22835).
  5-Hydroxyisourate <=> 5-Hydroxy-2-oxo-4-ureido-2,5-dihydro-1H-imidazole-5-carboxylate. 5-Hydroxyisourate + H2O <=> 5-Hydroxy-2-oxo-4-ureido-2,5-dihydro-1H-imidazole-5-carboxylate (R06601, EC 3.5.2.17). Catalysed by 5-hydroxyisourate hydrolase: uraH (P0M12_22840).
  (S)-Allantoin <=> Allantoate. (S)-Allantoin + H2O <=> Allantoate (R02425, EC 3.5.2.5). Catalysed by allantoinase: puuE (P0M12_05895).
  Allantoate <=> (S)-Ureidoglycolate + Urea. Allantoate + H2O <=> (S)-Ureidoglycolate + Urea (R02422, EC 3.5.3.4). Catalysed by allantoicase: alc (P0M12_05900).
  1,3,7-Trimethyluric acid <=> 3,6,8-Trimethylallantoin. 1,3,7-Trimethyluric acid + Oxygen + 2 H2O <=> 3,6,8-Trimethylallantoin + CO2 + Hydrogen peroxide (R07981, EC 1.7.3.3). Catalysed by urate oxidase: pucL.
  Acrylic acid <=> Propenoyl-CoA. Acetyl-CoA + Acrylic acid <=> Acetate + Propenoyl-CoA (R05509, EC 2.8.3.12). Catalysed by glutaconate CoA-transferase, subunit B: P0M12_22670.
  Acrylamide <=> Acrylonitrile. Acrylamide <=> Acrylonitrile + H2O (R05379, EC 4.2.1.84). Catalysed by nitrile hydratase subunit alpha: nthA (P0M12_11790); nitrile hydratase subunit beta: nthB (P0M12_11795).
  3'-Phosphoadenylyl sulfate <=> Adenylyl sulfate. 3'-Phosphoadenylyl sulfate + H2O <=> Adenylyl sulfate + Orthophosphate (R00508, EC 3.1.3.7). Catalysed by bifunctional oligoribonuclease and PAP phosphatase NrnA: P0M12_25075.
  O-Succinyl-L-homoserine + Hydrogen sulfide <=> L-Homocysteine + Succinate (R01288, EC 2.5.1.48). Catalysed by cystathionine gamma-synthase: P0M12_03390.
  O-Phospho-L-serine <=> L-Serine. O-Phospho-L-serine + H2O <=> L-Serine + Orthophosphate (R00582, EC 3.1.3.3). Catalysed by phosphoserine phosphatase: serB (P0M12_23800).
  D-Fructose 1-phosphate <=> Glycerone phosphate. D-Fructose 1-phosphate <=> Glycerone phosphate + D-Glyceraldehyde (R02568, EC 4.1.2.13). Catalysed by fructose-bisphosphate aldolase, class II: fbaA.
  beta-D-Glucose <=> beta-D-Glucose 6-phosphate. Polyphosphate + beta-D-Glucose <=> Polyphosphate + beta-D-Glucose 6-phosphate (R02187, EC 2.7.1.63). Catalysed by polyphosphate glucokinase: P0M12_25950.
  alpha-D-Glucose <=> alpha-D-Glucose 6-phosphate. Polyphosphate + alpha-D-Glucose <=> Polyphosphate + alpha-D-Glucose 6-phosphate (R02189, EC 2.7.1.63). Catalysed by polyphosphate glucokinase: P0M12_25950.
  D-Glucose 1-phosphate <=> alpha-D-Glucose 6-phosphate (R00959, EC 5.4.2.2). Catalysed by phosphoglucomutase: pgm (P0M12_23635).
  2-Deoxy-5-keto-D-gluconic acid <=> 2-Deoxy-5-keto-D-gluconic acid 6-phosphate. 2-Deoxy-5-keto-D-gluconic acid + ATP <=> 2-Deoxy-5-keto-D-gluconic acid 6-phosphate + ADP (R05661, EC 2.7.1.92). Catalysed by 5-dehydro-2-deoxygluconokinase: iolC (P0M12_22465).
  Delta4-Dafachronic acid <=> (25S)-3-Oxocholest-4-en-26-oyl-CoA. ATP + Delta4-Dafachronic acid + CoA <=> AMP + Diphosphate + (25S)-3-Oxocholest-4-en-26-oyl-CoA (R10770, EC 6.2.1.42). Catalysed by 3-oxocholest-4-en-26-oate---CoA ligase: P0M12_28530.
  (25R)-3-Oxocholest-4-en-26-oate <=> (25R)-3-Oxocholest-4-en-26-oyl-CoA. (25R)-3-Oxocholest-4-en-26-oate + ATP + CoA <=> (25R)-3-Oxocholest-4-en-26-oyl-CoA + AMP + Diphosphate (R13461, EC 6.2.1.42). Catalysed by 3-oxocholest-4-en-26-oate---CoA ligase: P0M12_28530.
  L-Homoserine <=> O-Phospho-L-homoserine. ATP + L-Homoserine <=> ADP + O-Phospho-L-homoserine (R01771, EC 2.7.1.39). Catalysed by homoserine kinase: thrB (P0M12_01670).
  O-Phospho-L-homoserine <=> L-Threonine. O-Phospho-L-homoserine + H2O <=> L-Threonine + Orthophosphate (R01466, EC 4.2.3.1). Catalysed by threonine synthase: thrC (P0M12_01675).
  3-[(3aS,4S,7aS)-7a-Methyl-1,5-dioxo-octahydro-1H-inden-4-yl]propanoyl-CoA <=> 3-[(3aS,4S,5R,7aS)-5-Hydroxy-7a-methyl-1-oxooctahydro-1H-inden-4-yl]propanoyl-CoA (R13475, EC 1.1.-.-). Catalysed by hydroxylacyl dehydrogenase: P0M12_01180.
  LL-2,6-Diaminoheptanedioate <=> meso-2,6-Diaminoheptanedioate (R02735, EC 5.1.1.7). Catalysed by diaminopimelate epimerase: dapF (P0M12_25710).
  2-Carboxy-2,5-dihydro-5-oxofuran-2-acetate <=> 3-Carboxy-cis,cis-muconate (R03307, EC 5.5.1.2). Catalysed by 3-carboxy-cis,cis-muconate cycloisomerase: pcaB (P0M12_08355).
  2-Carboxy-2,5-dihydro-5-oxofuran-2-acetate <=> 2-Oxo-2,3-dihydrofuran-5-acetate. 2-Carboxy-2,5-dihydro-5-oxofuran-2-acetate <=> 2-Oxo-2,3-dihydrofuran-5-acetate + CO2 (R03470, EC 4.1.1.44). Catalysed by 3-oxoadipate enol-lactonase / 4-carboxymuconolactone decarboxylase: pcaD.
  7-Methyl-3-oxo-6-octenoyl-CoA <=> 5-Methylhex-4-enoyl-CoA + Acetyl-CoA. 7-Methyl-3-oxo-6-octenoyl-CoA + CoA <=> 5-Methylhex-4-enoyl-CoA + Acetyl-CoA (R08091, EC 2.3.1.16). Catalysed by acetyl-CoA acyltransferase: P0M12_14275, P0M12_26080.
  (2E)-5-Methylhexa-2,4-dienoyl-CoA <=> 3-Hydroxy-5-methylhex-4-enoyl-CoA. (2E)-5-Methylhexa-2,4-dienoyl-CoA + H2O <=> 3-Hydroxy-5-methylhex-4-enoyl-CoA (R08093, EC 4.2.1.17). Catalysed by 3-hydroxyacyl-CoA dehydrogenase / enoyl-CoA hydratase / 3-hydroxybutyryl-CoA epimerase: P0M12_14180.
  3-Hydroxy-5-methylhex-4-enoyl-CoA <=> 5-Methyl-3-oxo-4-hexenoyl-CoA. 3-Hydroxy-5-methylhex-4-enoyl-CoA + NAD+ <=> 5-Methyl-3-oxo-4-hexenoyl-CoA + NADH + H+ (R08094, EC 1.1.1.35). Catalysed by 3-hydroxyacyl-CoA dehydrogenase / enoyl-CoA hydratase / 3-hydroxybutyryl-CoA epimerase: P0M12_14180.
  5-Methyl-3-oxo-4-hexenoyl-CoA <=> 3-Methylcrotonyl-CoA. 5-Methyl-3-oxo-4-hexenoyl-CoA + CoA <=> 3-Methylcrotonyl-CoA + Acetyl-CoA (R08095, EC 2.3.1.16). Catalysed by acetyl-CoA acyltransferase: P0M12_14275, P0M12_26080.
  O-Phospho-L-serine <=> 3-Phosphonooxypyruvate. O-Phospho-L-serine + 2-Oxoglutarate <=> 3-Phosphonooxypyruvate + L-Glutamate (R04173, EC 2.6.1.52). Catalysed by phosphoserine aminotransferase: serC (P0M12_05150).
  2,3,4,5-Tetrahydrodipicolinate <=> (2S,4S)-4-Hydroxy-2,3,4,5-tetrahydrodipicolinate. 2,3,4,5-Tetrahydrodipicolinate + NAD+ + H2O <=> (2S,4S)-4-Hydroxy-2,3,4,5-tetrahydrodipicolinate + NADH + H+ (R04198, EC 1.17.1.8). Catalysed by 4-hydroxy-tetrahydrodipicolinate reductase: dapB (P0M12_25335).
  2,3,4,5-Tetrahydrodipicolinate <=> (2S,4S)-4-Hydroxy-2,3,4,5-tetrahydrodipicolinate. 2,3,4,5-Tetrahydrodipicolinate + NADP+ + H2O <=> (2S,4S)-4-Hydroxy-2,3,4,5-tetrahydrodipicolinate + NADPH + H+ (R04199, EC 1.17.1.8). Catalysed by 4-hydroxy-tetrahydrodipicolinate reductase: dapB.
  Protoanemonin <=> cis-Acetylacrylate. Protoanemonin + H2O <=> cis-Acetylacrylate (R05510, EC 3.1.1.45). Catalysed by carboxymethylenebutenolidase: P0M12_08385, P0M12_09280.
  2,3,4,5-Tetrahydrodipicolinate <=> N-Succinyl-2-L-amino-6-oxoheptanedioate. Succinyl-CoA + 2,3,4,5-Tetrahydrodipicolinate + H2O <=> CoA + N-Succinyl-2-L-amino-6-oxoheptanedioate (R04365, EC 2.3.1.117). Catalysed by 2,3,4,5-tetrahydropyridine-2,6-dicarboxylate N-succinyltransferase: dapD (P0M12_02925).
  cis-4-Carboxymethylenebut-2-en-4-olide <=> 2-Maleylacetate. cis-4-Carboxymethylenebut-2-en-4-olide + H2O <=> 2-Maleylacetate (R03893, EC 3.1.1.45). Catalysed by carboxymethylenebutenolidase: P0M12_08385, P0M12_09280.
  Chloroacetic acid <=> Glycolate. Chloroacetic acid + H2O <=> Glycolate + Hydrochloric acid (R05287, EC 3.8.1.2). Catalysed by 2-haloacid dehalogenase: P0M12_11875.
  Benzoylacetyl-CoA <=> Benzoyl-CoA. Benzoylacetyl-CoA + CoA <=> Benzoyl-CoA + Acetyl-CoA (R05506, EC 2.3.1.16). Catalysed by acetyl-CoA acyltransferase: P0M12_14275, P0M12_26080.
  3-(2,3-Dihydroxyphenyl)propanoate <=> 2-Hydroxy-6-oxonona-2,4-diene-1,9-dioate. 3-(2,3-Dihydroxyphenyl)propanoate + Oxygen <=> 2-Hydroxy-6-oxonona-2,4-diene-1,9-dioate (R04376, EC 1.13.11.16). Catalysed by 2,3-dihydroxyphenylpropionate 1,2-dioxygenase: P0M12_13905.
  4-Chlorocatechol <=> 3-Chloro-cis,cis-muconate. 4-Chlorocatechol + Oxygen <=> 3-Chloro-cis,cis-muconate (R04258, EC 1.13.11.1). Catalysed by catechol 1,2-dioxygenase: catA.
  cis-2-Chloro-4-carboxymethylenebut-2-en-1,4-olide <=> 2-Chloromaleylacetate. cis-2-Chloro-4-carboxymethylenebut-2-en-1,4-olide + H2O <=> 2-Chloromaleylacetate (R05511, EC 3.1.1.45). Catalysed by carboxymethylenebutenolidase: P0M12_08385, P0M12_09280.
  trans-4-Carboxymethylenebut-2-en-4-olide <=> 2-Maleylacetate. trans-4-Carboxymethylenebut-2-en-4-olide + H2O <=> 2-Maleylacetate (R06838, EC 3.1.1.45). Catalysed by carboxymethylenebutenolidase: P0M12_08385, P0M12_09280.
  Urea-1-carboxylate <=> CO2. Urea-1-carboxylate + H2O <=> 2 CO2 + 2 Ammonia (R00005, EC 3.5.1.54). Catalysed by allophanate hydrolase: atzF (P0M12_20060).
  Limonene-1,2-epoxide <=> Limonene-1,2-diol. Limonene-1,2-epoxide + H2O <=> Limonene-1,2-diol (R05784, EC 3.3.2.8). Catalysed by limonene-1,2-epoxide hydrolase: P0M12_04490.
  2,5-Dichloro-carboxymethylenebut-2-en-4-olide <=> 2,5-Dichloro-4-oxohex-2-enedioate. 2,5-Dichloro-carboxymethylenebut-2-en-4-olide + H2O <=> 2,5-Dichloro-4-oxohex-2-enedioate (R06835, EC 3.1.1.45). Catalysed by carboxymethylenebutenolidase: P0M12_08385, P0M12_09280.
  Phenylacetonitrile <=> 2-Phenylacetamide. Phenylacetonitrile + H2O <=> 2-Phenylacetamide (R07854, EC 4.2.1.84). Catalysed by nitrile hydratase subunit alpha: nthA; nitrile hydratase subunit beta: nthB.
  Bromoxynil <=> 3,5-Dibromo-4-hydroxybenzamide. Bromoxynil + H2O <=> 3,5-Dibromo-4-hydroxybenzamide (R07780, EC 4.2.1.84). Catalysed by nitrile hydratase subunit alpha: nthA; nitrile hydratase subunit beta: nthB.
  Benzonitrile <=> Benzamide. Benzonitrile + H2O <=> Benzamide (R05596, EC 4.2.1.84). Catalysed by nitrile hydratase subunit alpha: nthA; nitrile hydratase subunit beta: nthB.
  2,4-Diamino-6-nitrotoluene <=> 2,4-Diamino-6-hydroxylaminotoluene (R08034, EC 1.12.99.6). Catalysed by hydrogenase small subunit: P0M12_25150.
  2-Fluorobenzoate <=> 2-Fluorocyclohexadiene-cis,cis-1,2-diol-1-carboxylate. 2-Fluorobenzoate + NADH + H+ + Oxygen <=> 2-Fluorocyclohexadiene-cis,cis-1,2-diol-1-carboxylate + NAD+ (R08100, EC 1.14.12.10). Catalysed by benzoate/toluate 1,2-dioxygenase subunit alpha: benA; benzoate/toluate 1,2-dioxygenase subunit beta: benB; benzoate/toluate 1,2-dioxygenase reductase component: benC.
  2-Fluorobenzoate <=> 6-Fluorocyclohexadiene-cis,cis-1,2-diol-1-carboxylate. 2-Fluorobenzoate + NADH + H+ + Oxygen <=> 6-Fluorocyclohexadiene-cis,cis-1,2-diol-1-carboxylate + NAD+ (R08101, EC 1.14.12.10). Catalysed by benzoate/toluate 1,2-dioxygenase subunit alpha: benA; benzoate/toluate 1,2-dioxygenase subunit beta: benB; benzoate/toluate 1,2-dioxygenase reductase component: benC.
  3-Fluorocatechol <=> 2-Fluoro-cis,cis-muconate. 3-Fluorocatechol + Oxygen <=> 2-Fluoro-cis,cis-muconate (R08114, EC 1.13.11.1). Catalysed by catechol 1,2-dioxygenase: catA.
  5-Fluoromuconolactone <=> 2-Maleylacetate. 5-Fluoromuconolactone + H2O <=> 2-Maleylacetate + Hydrofluoric acid (R08120, EC 3.1.1.45). Catalysed by carboxymethylenebutenolidase: P0M12_08385, P0M12_09280.
  4-Fluorocatechol <=> 3-Fluoro-cis,cis-muconate. 4-Fluorocatechol + Oxygen <=> 3-Fluoro-cis,cis-muconate (R08115, EC 1.13.11.1). Catalysed by catechol 1,2-dioxygenase: catA.
  4-Fluoromuconolactone <=> 2-Maleylacetate. 4-Fluoromuconolactone + H2O <=> 2-Maleylacetate + Hydrofluoric acid (R08121, EC 3.1.1.45). Catalysed by carboxymethylenebutenolidase: P0M12_08385, P0M12_09280.
  3-Fluorobenzoate <=> 3-Fluorocyclohexadiene-cis,cis-1,2-diol-1-carboxylate. 3-Fluorobenzoate + NADH + Oxygen + H+ <=> 3-Fluorocyclohexadiene-cis,cis-1,2-diol-1-carboxylate + NAD+ (R08108, EC 1.14.12.10). Catalysed by benzoate/toluate 1,2-dioxygenase subunit alpha: benA; benzoate/toluate 1,2-dioxygenase subunit beta: benB; benzoate/toluate 1,2-dioxygenase reductase component: benC.
  3-Fluorobenzoate <=> 5-Fluorocyclohexadiene-cis,cis-1,2-diol-1-carboxylate. 3-Fluorobenzoate + NADH + H+ + Oxygen <=> 5-Fluorocyclohexadiene-cis,cis-1,2-diol-1-carboxylate + NAD+ (R08109, EC 1.14.12.10). Catalysed by benzoate/toluate 1,2-dioxygenase subunit alpha: benA; benzoate/toluate 1,2-dioxygenase subunit beta: benB; benzoate/toluate 1,2-dioxygenase reductase component: benC.
  4-Fluorobenzoate <=> 4-Fluorocyclohexadiene-cis,cis-1,2-diol-1-carboxylate. 4-Fluorobenzoate + NADH + H+ + Oxygen <=> 4-Fluorocyclohexadiene-cis,cis-1,2-diol-1-carboxylate + NAD+ (R08110, EC 1.14.12.10). Catalysed by benzoate/toluate 1,2-dioxygenase subunit alpha: benA; benzoate/toluate 1,2-dioxygenase subunit beta: benB; benzoate/toluate 1,2-dioxygenase reductase component: benC.
  Tetrachlorocatechol <=> Tetrachloro-cis,cis-muconate. Tetrachlorocatechol + Oxygen <=> Tetrachloro-cis,cis-muconate (R09134, EC 1.13.11.1). Catalysed by catechol 1,2-dioxygenase: catA.
  2,3,5-Trichlorodienelactone <=> 2,3,5-Trichloromaleylacetate. 2,3,5-Trichlorodienelactone + H2O <=> 2,3,5-Trichloromaleylacetate (R09136, EC 3.1.1.45). Catalysed by carboxymethylenebutenolidase: P0M12_08385, P0M12_09280.
  3-Chloro-2-methyldienelactone <=> 3-Chloro-2-methylmaleylacetate. 3-Chloro-2-methyldienelactone + H2O <=> 3-Chloro-2-methylmaleylacetate (R09220, EC 3.1.1.45). Catalysed by carboxymethylenebutenolidase: P0M12_08385, P0M12_09280.
  2-Chloro-5-methyl-cis-dienelactone <=> 2-Chloro-5-methylmaleylacetate. 2-Chloro-5-methyl-cis-dienelactone + H2O <=> 2-Chloro-5-methylmaleylacetate (R09222, EC 3.1.1.45). Catalysed by carboxymethylenebutenolidase: P0M12_08385, P0M12_09280.
  (4S)-Limonene-1,2-epoxide <=> (1R,2R,4S)-Limonene-1,2-diol. (4S)-Limonene-1,2-epoxide + H2O <=> (1R,2R,4S)-Limonene-1,2-diol (R09387, EC 3.3.2.8). Catalysed by limonene-1,2-epoxide hydrolase: P0M12_04490.
  5-Androstene-3,17-dione <=> Androstenedione (R09955, EC 5.3.3.1). Catalysed by steroid Delta-isomerase: P0M12_16835, P0M12_19215.
  3,24-Dioxocholest-4-en-26-oyl-CoA <=> 3-Oxochol-4-en-24-oyl-CoA. 3,24-Dioxocholest-4-en-26-oyl-CoA + CoA <=> 3-Oxochol-4-en-24-oyl-CoA + Propanoyl-CoA (R13467, EC 2.3.1.16). Catalysed by acetyl-CoA acyltransferase: P0M12_14275, P0M12_26080.
  3,22-Dioxochol-4-en-24-oyl-CoA <=> 3-Oxopregnene-20-carboxyl-CoA. 3,22-Dioxochol-4-en-24-oyl-CoA + CoA <=> 3-Oxopregnene-20-carboxyl-CoA + Acetyl-CoA (R13471, EC 2.3.1.16). Catalysed by acetyl-CoA acyltransferase: P0M12_14275, P0M12_26080.
  (2E)-3-[(3aS,4S,5R,7aS)-5-Hydroxy-7a-methyl-1-oxooctahydro-1H-inden-4-yl]prop-2-enoyl-CoA <=> 3-[(3aS,4S,5R,7aS)-5-Hydroxy-7a-methyl-1-oxooctahydro-1H-inden-4-yl]-3-hydroxypropanoyl-CoA. (2E)-3-[(3aS,4S,5R,7aS)-5-Hydroxy-7a-methyl-1-oxooctahydro-1H-inden-4-yl]prop-2-enoyl-CoA + H2O <=> 3-[(3aS,4S,5R,7aS)-5-Hydroxy-7a-methyl-1-oxooctahydro-1H-inden-4-yl]-3-hydroxypropanoyl-CoA (R13477, EC 4.2.1.-). Catalysed by enoyl-CoA hydratase: P0M12_07740.
  3-[(3aS,4S,5R,7aS)-5-Hydroxy-7a-methyl-1-oxooctahydro-1H-inden-4-yl]-3-oxopropanoyl-CoA <=> (3aS,4S,5R,7aS)-5-Hydroxy-7a-methyl-1-oxooctahydro-1H-indene-4-carboxyl-CoA + Acetyl-CoA. 3-[(3aS,4S,5R,7aS)-5-Hydroxy-7a-methyl-1-oxooctahydro-1H-inden-4-yl]-3-oxopropanoyl-CoA + CoA <=> (3aS,4S,5R,7aS)-5-Hydroxy-7a-methyl-1-oxooctahydro-1H-indene-4-carboxyl-CoA + Acetyl-CoA (R13479, EC 2.3.1.16). Catalysed by acetyl-CoA acyltransferase: P0M12_14275, P0M12_26080.
  (3aS,4S,5R,7aS)-5-Hydroxy-7a-methyl-1-oxooctahydro-1H-indene-4-carboxyl-CoA <=> (7aS)-7a-Methyl-1,5-dioxo-2,3,5,6,7,7a-hexahydro-1H-indene-4-carboxyl-CoA (R13480). Catalysed by hydroxylacyl dehydrogenase: P0M12_01180; acyl-CoA dehydrogenase: P0M12_01170.
  9-Carboxy-6-methyl-3,7-dioxononanoyl-CoA <=> 7-Carboxy-4-methyl-5-oxoheptanoyl-CoA. 9-Carboxy-6-methyl-3,7-dioxononanoyl-CoA + CoA <=> 7-Carboxy-4-methyl-5-oxoheptanoyl-CoA + Acetyl-CoA (R13483, EC 2.3.1.16). Catalysed by acetyl-CoA acyltransferase: P0M12_14275, P0M12_26080.
  Carboxyguanidine <=> Urea-1-carboxylate. Carboxyguanidine + H2O <=> Urea-1-carboxylate + Ammonia (R13628, EC 3.5.1.140). Catalysed by carboxyguanidine deiminase: P0M12_26465.

Other genes on the map
  P0M12_11160: CaiB/BaiF CoA-transferase family protein [K01796; EC 5.1.99.4]
  P0M12_19510: CaiB/BaiF CoA-transferase family protein [K01796; EC 5.1.99.4]
  prpB (P0M12_07060): methylisocitrate lyase [K03417; EC 4.1.3.30]
  sfnG (P0M12_09535): dimethylsulfone monooxygenase [K17228; EC 1.14.14.35]

Name of this pathway: Microbial metabolism in diverse environments - Rhodococcus sp. RCBS9
KEGG pathway rhrc01120

Modules complete in this genome
  Ectoine biosynthesis, aspartate => ectoine (M00033)
  Pentose phosphate pathway, oxidative phase, glucose-6P => ribulose-5P (M00006)
  Pentose phosphate pathway, non-oxidative phase, fructose-6P => ribose-5P (M00007)
  Assimilatory sulfate reduction, sulfate => H2S (M00176)
  Benzoate degradation, benzoate => catechol / methylbenzoate => methylcatechol (M00551)
  Phosphate acetyltransferase-acetate kinase pathway, acetyl-CoA => acetate (M00579)
  Methylcitrate cycle (M00982)
